mevalonate pathway II (archaea) in [Clostridium] innocuum
Subsystem of I46 (AGStecher/OMM12-Resource), a genome-scale metabolic model of [Clostridium] innocuum. It holds 4 reactions and 2 genes.

reaction | equation | compartment | EC | gene rule | PMID
rxn00178_c0: Acetyl-CoA:acetyl-CoA C-acetyltransferase | 2 Acetyl-CoA <=> CoA + Acetoacetyl-CoA | cytosol | 2.3.1.16, 2.3.1.9 | QQR26025_1 or QQR26026_1 | -
rxn00830_c0: Isopentenyl-diphosphate delta3-delta2-isomerase | Isopentenyldiphosphate <=> DMAPP | cytosol | 5.3.3.2 | - | -
rxn00874_c0: butanoyl-CoA:acetyl-CoA C-butanoyltransferase | Acetyl-CoA + Butyryl-CoA <=> CoA + 3-Oxohexanoyl-CoA | cytosol | 2.3.1.9, 2.3.1.16 | QQR26025_1 or QQR26026_1 | -
rxn13773_c0: Isopentenyl phosphate isomerase | Isopentenyl phosphate <=> DMAP | cytosol | 5.3.3.2 | - | -

Genes: QQR26025_1, QQR26026_1